Lactobacillus brevis strain JK09-- (Tjmoutinho/Lactobacillus): beta-Alanine metabolism
Organism: Levilactobacillus brevis
3 reactions and 4 genes.
The model file names no subsystems; reactions are grouped by the subsystem or pathway that their identifiers have in BiGG, VMH, KEGG or MetaCyc, so a group may be only a fragment of its pathway.

1. N-Acetyl-beta-alanine amidohydrolase (rxn00658_c), EC 3.5.1.21
   H2O + N-Acetyl-beta-alanine <=> Acetate + beta-Alanine  (cytosol)
   Genes: 1580_._132_._peg_._1162

2. 3-aminopropanal:NAD+ oxidoreductase (rxn00653_c), EC 1.2.1.-, 1.2.1.19, 1.2.1.3
   NADH + 2 H+ + beta-Alanine <=> H2O + NAD + 3-Aminopropanal  (cytosol)
   Genes: 1580_._132_._peg_._2078

3. L-aspartate 1-carboxy-lyase (beta-alanine-forming) (rxn00346_c), EC 4.1.1.11, 4.1.1.15
   L-Aspartate + H+ => CO2 + beta-Alanine  (cytosol)
   Genes: 1580_._132_._peg_._1612 or 1580_._132_._peg_._344

Genes: 1580_._132_._peg_._1162, 1580_._132_._peg_._1612, 1580_._132_._peg_._344, 1580_._132_._peg_._2078